Model Exported from COBRA Toolbox (emilpaulitz/PCM): MetaCyc:S-methyl-5-thio-alpha-D-ribose 1-phosphate degradation I
Organism: an organism or community that the file does not name
4 reactions and 1 gene.

1. S-methyl-5-thio-D-ribulose-1-phosphate hydro-lyase
   S-Methyl-5-thio-D-ribulose 1-phosphate -> H2O, water + 2,3-Diketo-5-methylthiopentyl-1-phosphate  (chloroplast)
   Note: Evidence and GPR from Uniprot or BRENDA

2. 2-oxoglutaramate amidohydrolase
   H2O, water + 2-Oxoglutaramate -> alpha-Ketoglutarate, 2-Oxoglutarate + H+, proton + Ammonia  (chloroplast)
   Genes: ATShahdara_5G20240
   Note: Imported from aragem model, gpr from Uniprot

3. 2-hydroxy-5-(methylthio)-3-oxopent-1-enyl phosphate phosphohydrolase
   H2O, water + 2-Hydroxy-3-keto-5-methylthiopentenyl-1-phosphate -> Orthophosphate + 2 H+, proton + 1,2-Dihydroxy-5-(methylthio)pent-1-en-3-one  (chloroplast)
   Note: Evidence and GPR from Uniprot or BRENDA

4. 2,3-diketo-5-methylthiopentyl-1-phosphate keto---enol-isomerase
   2,3-Diketo-5-methylthiopentyl-1-phosphate -> 2-Hydroxy-3-keto-5-methylthiopentenyl-1-phosphate  (chloroplast)
   Note: Evidence and GPR from Uniprot or BRENDA